One subsystem of 674529.0 (lanl/friendlyNets), a genome-scale metabolic model of Bacteroides faecis: 14 reactions and 12 genes.
The model file names no subsystems; reactions are grouped by the subsystem or pathway that their identifiers have in BiGG, VMH, KEGG or MetaCyc, so a group may be only a fragment of its pathway.

- L-histidinol-phosphate + 2-Oxoglutarate ⇌ imidazole acetol-phosphate + L-Glutamate in the cytosol. 5-Amino-2-oxopentanoate:2-oxoglutarate aminotransferase (EC 2.6.1.9), encoded by hisC.
- L-Glutamate + 5-Formiminotetrahydrofolate ⇌ Tetrahydrofolate + N-Formimino-L-glutamate in the cytosol. 5-Formiminotetrahydrofolate:L-glutamate N-formiminotransferase (EC 2.1.2.5), encoded by ftcD or ftcD.
- ATP + PRPP → Phosphoribosyl-ATP + PPi + H+ in the cytosol. 1-(5-phospho-D-ribosyl)-ATP:diphosphate phospho-alpha-D-ribosyl-transferase (EC 2.4.2.17), encoded by hisG.
- H2O + Phosphoribosyl-ATP → PPi + 2 H+ + Phosphoribosyl-AMP in the cytosol. Phosphoribosyl-ATP pyrophosphohydrolase (EC 3.6.1.31), encoded by hisIE.
- Phosphoribosyl-AMP + H2O ⇌ phosphoribosylformiminoaicar-phosphate in the cytosol. 1-(5-phospho-D-ribosyl)-AMP 1,6-hydrolase (EC 3.5.4.19), encoded by hisIE.
- H+ + phosphoribosylformiminoaicar-phosphate ⇌ phosphoribulosylformimino-AICAR-phosphate in the cytosol. N-(5'-Phospho-D-ribosylformimino)-5-amino-1- (5''-phospho-D-ribosyl)-4-imidazolecarboxamide ketol-isomerase (EC 5.3.1.16), encoded by hisA.
- L-Glutamine + phosphoribulosylformimino-AICAR-phosphate → D-erythro-imidazol-glycerol-phosphate + L-Glutamate + 2 H+ + AICAR in the cytosol. Imidazole-glycerol-3-phosphate synthase (EC 2.4.2.-, 4.1.3.-, 4.3.2.10), encoded by WP_010538621.1 or hisF.
- D-erythro-imidazol-glycerol-phosphate → H2O + imidazole acetol-phosphate in the cytosol. D-erythro-1-(Imidazol-4-yl)glycerol 3-phosphate hydro-lyase (EC 4.2.1.19), encoded by WP_109115140.1.
- H2O + L-histidinol-phosphate → L-Histidinol + Phosphate in the cytosol. L-Histidinol-phosphate phosphohydrolase (EC 3.1.3.15), encoded by WP_109115140.1.
- NAD + L-Histidinol ⇌ L-Histidinal + NADH + H+ in the cytosol. L-Histidinol:NAD+ oxidoreductase (EC 1.1.1.23), encoded by WP_109115141.1.
- H2O + NAD + L-Histidinal → NADH + 2 H+ + L-Histidine in the cytosol. L-Histidinal:NAD+ oxidoreductase (EC 1.1.1.23), encoded by WP_109115141.1.
- L-Histidine → Urocanate + NH3 in the cytosol. L-histidine ammonia-lyase (urocanate-forming) (EC 4.3.1.3), encoded by hutH.
- H+ + 4-Imidazolone-5-propanoate ⇌ H2O + Urocanate in the cytosol. 4,5-Dihydro-4-oxo-5-imidazolepropanoate hydro-lyase (EC 4.2.1.49), encoded by WP_109115517.1.
- 4-Imidazolone-5-propanoate + H2O + H+ → N-Formimino-L-glutamate in the cytosol. 4-imidazolone-5-propanoate amidohydrolase (EC 3.5.2.7), encoded by WP_022302037.1.

Subsystem: Histidine metabolism